Oxidative Phosphorylation in an organism or community that the file does not name
Subsystem of MPB_bin_000002 (msysbio/microbetag), a genome-scale metabolic model of an organism or community that the file does not name. It holds 7 reactions and 3 genes.
The model file names no subsystems; reactions are grouped by the subsystem or pathway that their identifiers have in BiGG, VMH, KEGG or MetaCyc, so a group may be only a fragment of its pathway.

reaction | equation | compartment | EC | gene rule | PMID
Calcium transport via ABC system | ATP [cytosol] + Calcium [extracellular space] + H2O [cytosol] → ADP [cytosol] + Calcium [cytosol] + H+ [cytosol] + Phosphate [cytosol] | several | 3.6.3.8 | MPB_bin_000002_contig_000001_1819 or MPB_bin_000002_contig_000001_909 | -
Cytochrome oxidase bd (ubiquinol-8: 2 protons) | 2 H+ [cytosol] + 0.5 O2 [cytosol] + Ubiquinol-8 [cytosol] → H2O [cytosol] + 2 H+ [extracellular space] + Ubiquinone-8 [cytosol] | several | - | - | -
Cytochrome oxidase bo3 (ubiquinol-8: 4 protons) (periplasm) | 4 H+ [cytosol] + 0.5 O2 [cytosol] + Ubiquinol-8 [cytosol] → H2O [cytosol] + 4 H+ [periplasm] + Ubiquinone-8 [cytosol] | several | - | - | -
Nitrate reductase (Ubiquinol-8) | 2 H+ [cytosol] + Nitrate [cytosol] + Ubiquinol-8 [cytosol] → H2O [cytosol] + 2 H+ [extracellular space] + Nitrite [cytosol] + Ubiquinone-8 [cytosol] | several | - | - | -
Nitrite Reductase (NADH) | 5 H+ + 3 Nicotinamide adenine dinucleotide - reduced + Nitrite → 2 H2O + 3 Nicotinamide adenine dinucleotide + Ammonium | cytosol | 1.7.1.15, 1.7.1.4 | - | -
Tetrathionate Dehydrogenase menaquinone 8  periplasm | Menaquinol 8 [cytosol] + Tetrathionate [periplasm] → 2 H+ [periplasm] + Menaquinone 8 [cytosol] + 2 Thiosulfate [periplasm] | several | - | - | -
Thioredoxin reductase (NADPH) | H+ + Nicotinamide adenine dinucleotide phosphate - reduced + Oxidized thioredoxin → Nicotinamide adenine dinucleotide phosphate + Reduced thioredoxin | cytosol | 1.6.4.5, 1.8.1.9 | MPB_bin_000002_contig_000001_795 | -